Pseudomonas_putida_KT2440_SEED_model (yw595/SEED): Lysine degradation
Organism: Pseudomonas putida KT2440
8 reactions and 7 genes.

- O2 + L-Lysine => H2O + CO2 + 5-Aminopentanamide in the cytosol. L-Lysine:oxygen 2-oxidoreductase (decarboxylating) (EC 1.13.12.2), encoded by peg.380.
- H2O + 5-Aminopentanamide => NH3 + 5-Aminopentanoate in the cytosol. 5-Aminopentanamide amidohydrolase (EC 3.5.1.30), encoded by peg.379.
- 2-Oxoglutarate + 5-Aminopentanoate <=> L-Glutamate + 5-Oxopentanoate in the cytosol. 5-Aminopentanoate:2-oxoglutarate aminotransferase (EC 2.6.1.48), encoded by peg.212.
- H2O + NAD + 5-Oxopentanoate <=> NADH + 2 H+ + Glutarate in the cytosol. glutarate-semialdehyde:NAD+ oxidoreductase (EC 1.2.1.20), encoded by peg.211.
- O2 + L-Pipecolate => H2O2 + delta1-Piperideine-6-L-carboxylate in the cytosol. L-Pipecolate:oxygen 1,6-oxidoreductase (EC 1.5.3.7), encoded by peg.5188.
- FAD + L-Pipecolate <=> delta1-Piperideine-6-L-carboxylate + FADH2 in the cytosol. L-Pipecolate:(acceptor) 1,6-oxidoreductase (EC 1.5.99.3), encoded by peg.5189.
- NAD + L-Pipecolate <=> NADH + H+ + delta1-Piperideine-2-carboxylate in the cytosol. L-Pipecolate:NAD+ 2-oxidoreductase (EC 1.5.1.1), encoded by peg.3557.
- NADP + L-Pipecolate <=> NADPH + H+ + delta1-Piperideine-2-carboxylate in the cytosol. L-Pipecolate:NADP+ 2-oxidoreductase (EC 1.5.1.1), encoded by peg.3557.

Genes: peg.380, peg.379, peg.5188, peg.3557, peg.212, peg.5189, peg.211